carve_Btheta (inestm28/BioinformaticsDissertation2022): Nucleotides
Organism: an organism or community that the file does not name
4 reactions and 5 genes.
The model file names no subsystems; reactions are grouped by the subsystem or pathway that their identifiers have in BiGG, VMH, KEGG or MetaCyc, so a group may be only a fragment of its pathway.

1. Adenylate kinase (d form) (ADKd)
   DAMP + DATP <=> 2 DADP  (cytosol)
   Genes: WP_008760056.1

2. ADPglucose diphosphatase (ADPGLC), EC 3.6.1.13, 3.6.1.21, 3.6.1.9
   ADPglucose + H2O => AMP + D-Glucose 1-phosphate + 2 H+  (cytosol)

3. Nucleoside-diphosphate kinase (ATP dIDP) (NDPK10), EC 2.7.4.6
   ATP + DIDP; 2'-deoxyinosine-5'-diphosphate(3-) <=> ADP + DITP(4-)  (cytosol)
   Genes: WP_008760056.1 or WP_008760845.1

4. Sulfate adenylyltransferase (SADT), EC 2.7.7.4
   ATP + H+ + Sulfate => Adenosine 5'-phosphosulfate + Diphosphate  (cytosol)
   Genes: WP_011107257.1 or (WP_008760694.1 and WP_011107258.1)

Genes: WP_008760056.1, WP_008760845.1, WP_011107257.1, WP_008760694.1, WP_011107258.1